Fatty acid elongation in Colwellia psychrerythraea (strain 34H / ATCC BAA-681)
Subsystem of Path2Models BMID000000141798, a genome-scale metabolic model of Colwellia psychrerythraea (strain 34H / ATCC BAA-681). It holds 25 reactions and 25 genes.
The model assigns no subsystems; reactions are grouped by the KEGG pathway of their KEGG reaction, so a group may be only a fragment of its pathway. Arrows are two-way because the pipeline did not curate directions.

- CoA + 3-oxohexanoyl-CoA ⇌ acetyl-CoA(4-) + butanoyl-CoA in the intracellular. butanoyl-CoA:acetyl-CoA C-butanoyltransferase (EC 2.3.1.155, 2.3.1.16, 2.3.1.9), encoded by CPS_1605 or CPS_2626 or CPS_0392 or CPS_3157. KEGG R01177.
- CoA + 3-oxooctanoyl-CoA ⇌ acetyl-CoA(4-) + hexanoyl-CoA in the intracellular. Hexanoyl-CoA:acetyl-CoA C-acyltransferase (EC 2.3.1.155, 2.3.1.16, 2.3.1.9), encoded by CPS_0392 or CPS_3157. KEGG R04747.
- CoA + 3-oxodecanoyl-CoA ⇌ acetyl-CoA(4-) + octanoyl-CoA(4-) in the intracellular. Octanoyl-CoA:acetyl-CoA C-acyltransferase (EC 2.3.1.155, 2.3.1.16, 2.3.1.9), encoded by CPS_0392 or CPS_3157. KEGG R03778.
- CoA + 3-oxolauroyl-CoA ⇌ acetyl-CoA(4-) + decanoyl-CoA in the intracellular. Decanoyl-CoA:acetyl-CoA C-acyltransferase (EC 2.3.1.155, 2.3.1.16, 2.3.1.9), encoded by CPS_0392 or CPS_3157. KEGG R04742.
- CoA + 3-oxotetradecanoyl-CoA ⇌ acetyl-CoA(4-) + lauroyl-CoA(4-) in the intracellular. Lauroyl-CoA:acetyl-CoA C-acyltransferase (EC 2.3.1.155, 2.3.1.16, 2.3.1.9), encoded by CPS_0392 or CPS_3157. KEGG R03858.
- CoA + 3-oxopalmitoyl-CoA(4-) ⇌ acetyl-CoA(4-) + myristoyl-CoA(4-) in the intracellular. myristoyl-CoA:acetylCoA C-myristoyltransferase (EC 2.3.1.155, 2.3.1.16, 2.3.1.9), encoded by CPS_0392 or CPS_3157. KEGG R03991.
- H(+) + NADPH + trans-tetradec-2-enoyl-CoA ⇌ myristoyl-CoA(4-) + NADP(+) in the intracellular. trans-Tetradec-2-enoyl-CoA reductase (EC 1.3.1.38, 1.3.1.8), encoded by CPS_0666 or CPS_2265. KEGG R03989.
- H(+) + (E)-hexadec-2-enoyl-CoA + NADPH ⇌ NADP(+) + palmitoyl-CoA in the intracellular. hexadecanoyl-CoA:NADP+ trans-2-oxidoreductase (EC 1.3.1.38, 1.3.1.8), encoded by CPS_0666 or CPS_2265. KEGG R01278.
- H(+) + NADPH + trans-dodec-2-enoyl-CoA(4-) ⇌ lauroyl-CoA(4-) + NADP(+) in the intracellular. trans-Dodec-2-enoyl-CoA reductase (EC 1.3.1.38, 1.3.1.8), encoded by CPS_0666 or CPS_2265. KEGG R03856.
- H(+) + trans-dec-2-enoyl-CoA + NADPH ⇌ decanoyl-CoA + NADP(+) in the intracellular. trans-Dec-2-enoyl-CoA reductase (EC 1.3.1.38, 1.3.1.8), encoded by CPS_0666 or CPS_2265. KEGG R04753.
- H(+) + NADPH + trans-oct-2-enoyl-CoA ⇌ octanoyl-CoA(4-) + NADP(+) in the intracellular. trans-Oct-2-enoyl-CoA reductase (EC 1.3.1.38, 1.3.1.8), encoded by CPS_0666 or CPS_2265. KEGG R03776.
- H(+) + NADPH + trans-hex-2-enoyl-CoA ⇌ NADP(+) + hexanoyl-CoA in the intracellular. trans-Hex-2-enoyl-CoA reductase (EC 1.3.1.38, 1.3.1.8), encoded by CPS_0666 or CPS_2265. KEGG R06985.
- H2O + palmitoyl-CoA ⇌ H(+) + palmitate + CoA in the intracellular. Palmitoyl-CoA hydrolase (EC 3.1.2.2, 3.1.2.22), encoded by CPS_4827 or CPS_2308 or CPS_1189 or CPS_3416 or CPS_3427. KEGG R01274.
- H(+) + NADH(2-) + 3-oxohexanoyl-CoA ⇌ (S)-3-hydroxyhexanoyl-CoA + NAD(+) in the intracellular. (S)-hydroxyhexanoyl-CoA:NAD+ oxidoreductase (EC 1.1.1.211, 1.1.1.35), encoded by CPS_0393 or CPS_3156. KEGG R04748.
- H2O + trans-hex-2-enoyl-CoA ⇌ (S)-3-hydroxyhexanoyl-CoA in the intracellular. (S)-Hydroxyhexanoyl-CoA hydro-lyase (EC 4.2.1.-, 4.2.1.17, 4.2.1.74), encoded by CPS_0393 or CPS_3156. KEGG R04749.
- H(+) + NADH(2-) + 3-oxooctanoyl-CoA ⇌ (S)-3-hydroxyoctanoyl-CoA + NAD(+) in the intracellular. (S)-hydroxyoctanoyl-CoA:NAD+ oxidoreductase (EC 1.1.1.211, 1.1.1.35), encoded by CPS_0393 or CPS_3156. KEGG R04745.
- H2O + trans-oct-2-enoyl-CoA ⇌ (S)-3-hydroxyoctanoyl-CoA in the intracellular. (S)-Hydroxyoctanoyl-CoA hydro-lyase (EC 4.2.1.17, 4.2.1.74), encoded by CPS_0393 or CPS_3156. KEGG R04746.
- H(+) + NADH(2-) + 3-oxodecanoyl-CoA ⇌ (S)-3-hydroxydecanoyl-CoA + NAD(+) in the intracellular. (S)-hydroxydecanoyl-CoA:NAD+ oxidoreductase (EC 1.1.1.211, 1.1.1.35), encoded by CPS_0393 or CPS_3156. KEGG R04743.
- H2O + trans-dec-2-enoyl-CoA ⇌ (S)-3-hydroxydecanoyl-CoA in the intracellular. (S)-Hydroxydecanoyl-CoA hydro-lyase (EC 4.2.1.17, 4.2.1.74), encoded by CPS_0393 or CPS_3156 or MetaCyc_GI48_656_MONOMER or MetaCyc_GI48_673_MONOMER or MetaCyc_GI48_1430_MONOMER or MetaCyc_GI48_1601_MONOMER or MetaCyc_GI48_1607_MONOMER or MetaCyc_GI48_1947_MONOMER or MetaCyc_GI48_2528_MONOMER or MetaCyc_GI48_3319_MONOMER or MetaCyc_GI48_3346_MONOMER or MetaCyc_GI48_4755_MONOMER or MetaCyc_GI48_571_MONOMER or MetaCyc_GI48_657_MONOMER. KEGG R04744.
- H(+) + NADH(2-) + 3-oxolauroyl-CoA ⇌ (S)-3-hydroxylauroyl-CoA + NAD(+) in the intracellular. (S)-3-hydroxydodecanoyl-CoA:NAD+ oxidoreductase (EC 1.1.1.211, 1.1.1.35), encoded by CPS_0393 or CPS_3156. KEGG R04741.
- H2O + trans-dodec-2-enoyl-CoA(4-) ⇌ (S)-3-hydroxylauroyl-CoA in the intracellular. (S)-3-Hydroxydodecanoyl-CoA hydro-lyase (EC 4.2.1.17, 4.2.1.74), encoded by CPS_0393 or CPS_3156. KEGG R04170.
- H(+) + NADH(2-) + 3-oxotetradecanoyl-CoA ⇌ (S)-3-hydroxytetradecanoyl-CoA + NAD(+) in the intracellular. (S)-3-Hydroxytetradecanoyl-CoA:NAD+ oxidoreductase (EC 1.1.1.211, 1.1.1.35), encoded by CPS_0393 or CPS_3156. KEGG R04739.
- H2O + trans-tetradec-2-enoyl-CoA ⇌ (S)-3-hydroxytetradecanoyl-CoA in the intracellular. (S)-3-Hydroxytetradecanoyl-CoA hydro-lyase (EC 4.2.1.17, 4.2.1.74), encoded by CPS_0393 or CPS_3156. KEGG R04740.
- H(+) + NADH(2-) + 3-oxopalmitoyl-CoA(4-) ⇌ NAD(+) + (S)-3-hydroxypalmitoyl-CoA in the intracellular. (S)-3-Hydroxyhexadecanoyl-CoA:NAD+ oxidoreductase (EC 1.1.1.211, 1.1.1.35), encoded by CPS_0393 or CPS_3156. KEGG R04737.
- H2O + (E)-hexadec-2-enoyl-CoA ⇌ (S)-3-hydroxypalmitoyl-CoA in the intracellular. (S)-3-Hydroxyhexadecanoyl-CoA hydro-lyase (EC 4.2.1.17, 4.2.1.74), encoded by CPS_0393 or CPS_3156. KEGG R04738.